BiGGr 562_58367: Glyoxylate Metabolism
Organism: Escherichia coli (genome 562.58367)
5 reactions and 4 genes.
The model file names no subsystems; reactions are grouped by the subsystem or pathway that their identifiers have in BiGG, VMH, KEGG or MetaCyc, so a group may be only a fragment of its pathway.

1. glycerate kinase (GLYCK), EC 2.7.1.31
   ATP(4-) + D-glycerate => 3-phosphonato-D-glycerate(3-) + ADP(3-) + hydron  (cytosol)
   Genes: LNFEKHMA_03824
   Rhea 23516

2. glyoxalate carboligase (GLXCL), EC 4.1.1.47
   2 glyoxylate + hydron => 2-hydroxy-3-oxopropanoate + CO2  (cytosol)
   Genes: LNFEKHMA_03818
   Rhea 10136

3. Glycolate dehydrogenase (NAD) (GLYCLTDx), EC 1.1.1.26, 1.1.1.29, 1.1.1.79
   glyoxylate + hydron + NADH(2-) => glycolate + NAD(1-)  (cytosol)
   Genes: LNFEKHMA_03123 or LNFEKHMA_04410
   Rhea 18229

4. Glycolate dehydrogenase (NADP) (GLYCLTDy), EC 1.1.1.79
   glyoxylate + hydron + NADPH(4-) => glycolate + NADP(3-)  (cytosol)
   Genes: LNFEKHMA_04410 or LNFEKHMA_03123
   Rhea 10992

5. Dehydroglycine Hydratase (DHGLYH)
   dehydroglycinate + H2O + hydron => glyoxylate + ammonium  (cytosol)
   Genes: none (spontaneous)
   Rhea 33347

Genes: LNFEKHMA_03818, LNFEKHMA_03123, LNFEKHMA_04410, LNFEKHMA_03824